Vitamin B6 metabolism in Streptococcus agalactiae
Subsystem of 1311.983 (emmamglass/PATHGENN), a genome-scale metabolic model of Streptococcus agalactiae. It holds 8 reactions and 5 genes.
The model file names no subsystems; reactions are grouped by the subsystem or pathway that their identifiers have in BiGG, VMH, KEGG or MetaCyc, so a group may be only a fragment of its pathway.
Gene identifiers with a prefix, such as sagm:BSA_880, appear to be sequence matches in KEGG and can belong to other species.

1. O-Phospho-4-hydroxy-L-threonine phospho-lyase (adding water), EC 4.2.3.1
   4-(Phosphonooxy)-threonine + H2O → 4-Hydroxy-L-threonine + Phosphate  (cytosol)
   Genes: sagm:BSA_880

2. 2.7.1.35 (Plastidal), EC 2.7.1.-
   Pyridoxol + ATP ⇌ Pyridoxine phosphate + ADP + H+  (cytosol)
   Genes: sagm:BSA_1530

3. 2.7.1.35 (Plastidal)
   PM + ATP ⇌ Pyridoxamine phosphate + ADP + H+  (cytosol)
   Genes: sagm:BSA_1530

4. PYRIDOXINE-4-DEHYDROGENASE-RXN, EC 1.1.1.65
   NADP + Pyridoxol ⇌ NADPH + H+ + Pyridoxal  (cytosol)
   Genes: lft:FG051_00385

5. Rxnbwi-11.D, EC 2.7.1.35
   Pyridoxal + ATP ⇌ Pyridoxal phosphate + ADP + H+  (cytosol)
   Genes: sagm:BSA_1530

6. NAD-dependent threonine 4-phosphate dehydrogenase, EC 1.1.1.262
   NAD + 4-(Phosphonooxy)-threonine ⇌ 2-Amino-3-oxo-4-phosphonooxybutyrate + NADH + H+  (cytosol)
   Genes: rhj:HZY79_12550

7. rxn05116
   H+ + 2-Amino-3-oxo-4-phosphonooxybutyrate → 3-Amino-2-oxopropyl phosphate + CO2  (cytosol)
   Genes: rhj:HZY79_12550

8. O-Phospho-4-hydroxy-L-threonine:2-oxoglutarate aminotransferase, EC 2.6.1.52
   4-(Phosphonooxy)-threonine + 2-Oxoglutarate ⇌ 2-Oxo-3-hydroxy-4-phosphobutanoate + L-Glutamate  (cytosol)
   Genes: sagm:BSA_16340

Genes: sagm:BSA_880, sagm:BSA_1530, lft:FG051_00385, rhj:HZY79_12550, sagm:BSA_16340